Saccharomyces_cerevisiae_(baker's_yeast)_SEED_model (yw595/SEED): L-leucine degradation III
Organism: Saccharomyces cerevisiae
3 reactions and 2 genes.
The model file names no subsystems; reactions are grouped by the subsystem or pathway that their identifiers have in BiGG, VMH, KEGG or MetaCyc, so a group may be only a fragment of its pathway.

1. 4-Methyl-2-oxopentanoate decarboxylase, EC 4.1.1.1
   H+ + 4MOP <=> CO2 + 3-Methylbutanal  (cytosol)
   Genes: THI3 [YDL080C]

2. 3-Methylbutanol:NAD(P) oxidoreductase, EC 1.1.1.265
   NAD + Isoamyl alcohol <=> NADH + H+ + 3-Methylbutanal  (cytosol)
   Genes: ADH5 [YBR145W]

3. 3-Methylbutanol:NAD(P) oxidoreductase, EC 1.1.1.265
   NAD + Isoamyl alcohol <=> NADH + H+ + 3-Methylbutanal  (cytosol)
   Genes: ADH5 [YBR145W]